Cardiolipin Biosynthesis CL(16:1(9Z)/18:3(9Z,12Z,15Z)/18:3(9Z,12Z,15Z)/20:4(8Z,11Z,14Z,17Z)) (SMP0098963, PW099986)

Organism: Drosophila melanogaster
Category: Metabolite Pathway / Metabolic

Summary:
Cardiolipin (CL) is an important component of the inner mitochondrial membrane where it constitutes about 20% of the total lipid composition. It is essential for the optimal function of numerous enzymes that are involved in mitochondrial energy metabolism (Wikipedia). Cardiolipin biosynthesis occurs mainly in the mitochondria, but there also exists an alternative synthesis route for CDP-diacylglycerol that takes place in the endoplasmic reticulum. This second route may supplement this pathway. All membrane-localized enzymes are coloured dark green in the image. First, dihydroxyacetone phosphate (or glycerone phosphate) from glycolysis is used by the cytosolic enzyme glycerol-3-phosphate dehydrogenase [NAD(+)] to synthesize sn-glycerol 3-phosphate. Second, the mitochondrial outer membrane enzyme glycerol-3-phosphate acyltransferase esterifies an acyl-group to the sn-1 position of sn-glycerol 3-phosphate to form 1-acyl-sn-glycerol 3-phosphate (lysophosphatidic acid or LPA). Third, the enzyme 1-acyl-sn-glycerol-3-phosphate acyltransferase converts LPA into phosphatidic acid (PA or 1,2-diacyl-sn-glycerol 3-phosphate) by esterifying an acyl-group to the sn-2 position of the glycerol backbone. PA is then transferred to the inner mitochondrial membrane to continue cardiolipin synthesis. Fourth, magnesium-dependent phosphatidate cytidylyltransferase catalyzes the conversion of PA into CDP-diacylglycerol. Fifth, CDP-diacylglycerol--glycerol-3-phosphate 3-phosphatidyltransferase synthesizes phosphatidylglycerophosphate (PGP). Sixth, phosphatidylglycerophosphatase and protein-tyrosine phosphatase dephosphorylates PGP to form phosphatidylglycerol (PG). Last, cardiolipin synthase catalyzes the synthesis of cardiolipin by transferring a phosphatidyl group from a second CDP-diacylglycerol to PG. It requires a divalent metal cation cofactor.

Proteins:
Phosphatidate cytidylyltransferase (CdsA-RA, B6IDT4); BcDNA.GH07066 (mino, Q9Y137); 1-acyl-sn-glycerol-3-phosphate acyltransferase (Agpat1, Q9VYJ4); Glycerol-3-phosphate dehydrogenase [NAD(+)], cytoplasmic (Gpdh, Q9VML0); CDP-diacylglycerol--glycerol-3-phosphate 3-phosphatidyltransferase (PL D, Q9VE36); Phosphatidylglycerophosphatase and protein-tyrosine phosphatase 1 (PTPMT1, Q9VCI6); Probable cardiolipin synthase (CMP-forming) (CLS, Q9VBN4)

Metabolites:
CDP-DG(16:1(9Z)/18:3(9Z,12Z,15Z)); CDP-DG(18:3(9Z,12Z,15Z)/20:4(8Z,11Z,14Z,17Z)); CL(16:1(9Z)/18:3(9Z,12Z,15Z)/18:3(9Z,12Z,15Z)/20:4(8Z,11Z,14Z,17Z)); Coenzyme A; Cytidine monophosphate; Cytidine triphosphate; Dihydroxyacetone phosphate; Glycerol 3-phosphate; Hydrogen Ion; LPA(16:1(9Z)/0:0); NAD; NADH; PA(16:1(9Z)/18:3(9Z,12Z,15Z)); PG(16:1(9Z)/18:3(9Z,12Z,15Z)); PGP(16:1(9Z)/18:3(9Z,12Z,15Z)); Palmitoleyl-CoA; Phosphate; Pyrophosphate; Water; alpha-Linolenoyl-CoA

Reactions and transport:
1. NADH + Dihydroxyacetone phosphate + Hydrogen Ion => NAD + Glycerol 3-phosphate; enzyme: Glycerol-3-phosphate dehydrogenase [NAD(+)], cytoplasmic (Gpdh)
2. Palmitoleyl-CoA + Glycerol 3-phosphate => Coenzyme A + LPA(16:1(9Z)/0:0); enzyme: BcDNA.GH07066 (mino)
3. LPA(16:1(9Z)/0:0) + alpha-Linolenoyl-CoA => Coenzyme A + PA(16:1(9Z)/18:3(9Z,12Z,15Z)); enzyme: 1-acyl-sn-glycerol-3-phosphate acyltransferase (Agpat1)
4. Transport: PA(16:1(9Z)/18:3(9Z,12Z,15Z)) [Mitochondrial Outer Membrane] => PA(16:1(9Z)/18:3(9Z,12Z,15Z)) [Mitochondrial Inner Membrane]
5. PA(16:1(9Z)/18:3(9Z,12Z,15Z)) + Cytidine triphosphate => CDP-DG(16:1(9Z)/18:3(9Z,12Z,15Z)) + Pyrophosphate; enzyme: Phosphatidate cytidylyltransferase (CdsA-RA); EC 2.7.7.41
6. CDP-DG(16:1(9Z)/18:3(9Z,12Z,15Z)) + Glycerol 3-phosphate => Cytidine monophosphate + PGP(16:1(9Z)/18:3(9Z,12Z,15Z)); enzyme: CDP-diacylglycerol--glycerol-3-phosphate 3-phosphatidyltransferase (PL D); EC 2.7.8.5
7. Water + PGP(16:1(9Z)/18:3(9Z,12Z,15Z)) => PG(16:1(9Z)/18:3(9Z,12Z,15Z)) + Phosphate; enzyme: Phosphatidylglycerophosphatase and protein-tyrosine phosphatase 1 (PTPMT1)
8. CDP-DG(18:3(9Z,12Z,15Z)/20:4(8Z,11Z,14Z,17Z)) + PG(16:1(9Z)/18:3(9Z,12Z,15Z)) => Cytidine monophosphate + CL(16:1(9Z)/18:3(9Z,12Z,15Z)/18:3(9Z,12Z,15Z)/20:4(8Z,11Z,14Z,17Z)); enzyme: Probable cardiolipin synthase (CMP-forming) (CLS)

Linked pathways:
Glycolysis via Dihydroxyacetone phosphate

References:
PMID 21676256, PMID 22409430, PMID 21985965, PMID 10731132, PMID 12537568, PMID 12537572